EMBL GEMs Neofamilia massiliensis SIT13: Membrane Lipid Metabolism
Organism: Neofamilia massiliensis SIT13
7 reactions and 1 gene.
The model file names no subsystems; reactions are grouped by the subsystem or pathway that their identifiers have in BiGG, VMH, KEGG or MetaCyc, so a group may be only a fragment of its pathway.

1. 3-hydroxyacyl-CoA dehydrogenase (acetoacetyl-CoA) (HACD1), EC 1.1.1.35
   Acetoacetyl-CoA + H+ + NADH <=> (S)-3-Hydroxybutanoyl-CoA + NAD+  (cytosol)
   Genes: WP_054251959.1

2. 3-hydroxyacyl-CoA dehydrogenase (3-oxohexanoyl-CoA) (HACD2), EC 1.1.1.35
   3-Oxohexanoyl-CoA + H+ + NADH <=> (S)-3-Hydroxyhexanoyl-CoA + NAD+  (cytosol)
   Genes: WP_054251959.1

3. 3-hydroxyacyl-CoA dehydrogenase (3-oxooctanoyl-CoA) (HACD3), EC 1.1.1.35
   3-Oxooctanoyl-CoA + H+ + NADH <=> (S)-3-Hydroxyoctanoyl-CoA + NAD+  (cytosol)
   Genes: WP_054251959.1

4. 3-hydroxyacyl-CoA dehydrogenase (3-oxodecanoyl-CoA) (HACD4), EC 1.1.1.35
   3-Oxodecanoyl-CoA + H+ + NADH <=> (S)-3-Hydroxydecanoyl-CoA + NAD+  (cytosol)
   Genes: WP_054251959.1

5. 3-hydroxyacyl-CoA dehydrogenase (3-oxododecanoyl-CoA) (HACD5), EC 1.1.1.35
   3-Oxododecanoyl-CoA + H+ + NADH <=> (S)-3-Hydroxydodecanoyl-CoA + NAD+  (cytosol)
   Genes: WP_054251959.1

6. 3-hydroxyacyl-CoA dehydrogenase (3-oxotetradecanoyl-CoA) (HACD6), EC 1.1.1.35
   3-Oxotetradecanoyl-CoA + H+ + NADH <=> (S)-3-Hydroxytetradecanoyl-CoA + NAD+  (cytosol)
   Genes: WP_054251959.1

7. 3-hydroxyacyl-CoA dehydrogenase (3-oxooctadecanoyl-CoA), peroxisomal (HACD8), EC 1.1.1.35
   3-Oxooctadecanoyl-CoA + H+ + NADH <=> (S)-3-Hydroxyoctadecanoyl-CoA + NAD+  (cytosol)
   Genes: WP_054251959.1